Transport, Outer Membrane in Lactiplantibacillus plantarum WCFS1
Subsystem of CA1 (SystemsBioinformatics/pub-data), a genome-scale metabolic model of Lactiplantibacillus plantarum WCFS1. It holds 7 reactions and 1 gene.
The model file names no subsystems; reactions are grouped by the subsystem or pathway that their identifiers have in BiGG, VMH, KEGG or MetaCyc, so a group may be only a fragment of its pathway.

reaction | equation | compartment | EC | gene rule | PMID
R_2DHGLCNtex: Ketogluconate transport via diffusion  extracellular to periplasm | 2-Dehydro-D-gluconate [extracellular space] <-> 2-Dehydro-D-gluconate [periplasm] | several | - | - | -
R_BZALCtex: Benzyl alcohol transport via diffusion (extraorganism to periplasm) | Benzyl alcohol [periplasm] <-> Benzyl alcohol [extracellular space] | several | - | - | -
R_CATECHOLtex: Catechol transport via diffusion  extracellular to periplasm | Catechol [extracellular space] <-> Catechol [periplasm] | several | - | - | -
R_HPAtex: 4-hydroxyphenylacetate transport via diffusion (extracellular to periplasm) | 4-Hydroxyphenylacetate [extracellular space] <-> 4-Hydroxyphenylacetate [periplasm] | several | - | lp_2606 | -
R_MALTHXtexi: Maltohexaose transport via diffusion (extracellular to periplasm) irreversible | Maltohexaose [extracellular space] -> Maltohexaose [periplasm] | several | - | - | -
R_N2tex: Nitrogen exchange, diffusion (extra-organism to periplasm) | Nitrogen [extracellular space] <-> Nitrogen [periplasm] | several | - | - | -
R_URItex: Uridine transport via diffusion (extracellular to periplasm) | Uridine [extracellular space] <-> Uridine [periplasm] | several | - | - | -